Pseudomonas_putida_GB-1_SEED_model (yw595/SEED): Reactions with no subsystem (part 4 of 4)
Organism: Pseudomonas putida
666 reactions and 483 genes.

502. Dipeptide transport via ABC system (gly-gln) (rxn05547), EC 3.6.3.23, 3.A.1.5.-
   H2O [cytosol] + ATP [cytosol] + Gly-Gln [extracellular] → ADP [cytosol] + Phosphate [cytosol] + H+ [cytosol] + Gly-Gln [cytosol]
   Genes: (peg.2642 and peg.2643) or (peg.2767) or (peg.3694) or (peg.5299) or (peg.915 and peg.916 and peg.917 and peg.918 and peg.919 and peg.921 and peg.922)

503. L-Methionine ABC transport (rxn05219), EC 3.6.3.22
   H2O [cytosol] + ATP [cytosol] + L-Methionine [extracellular] → ADP [cytosol] + Phosphate [cytosol] + L-Methionine [cytosol] + H+ [cytosol]
   Genes: peg.5188

504. Branched chain amino acid:H+ symporter (Isoleucine) (rxn05244)
   H+ [extracellular] + L-Isoleucine [extracellular] ⇌ H+ [cytosol] + L-Isoleucine [cytosol]
   Genes: peg.3729

505. Nitrate-ABC transport (rxn05171), EC 3.6.3.26, 7.3.2.e
   H2O [cytosol] + ATP [cytosol] + Nitrate [extracellular] → ADP [cytosol] + Phosphate [cytosol] + H+ [cytosol] + Nitrate [cytosol]
   Genes: (peg.1952 and peg.1953) or (peg.2261) or (peg.2497) or (peg.2637) or (peg.3243)

506. isotetradecanoyl-lipoteichoic acid synthesis (n=24), linked, N-acetylglucosamine substituted (rxn10312), EC 2.7.8.-
   24 UDP-N-acetylglucosamine + Isotetradecanoyllipoteichoic acid (n=24), linked, unsubstituted ⇌ 24 UDP + Isotetradecanoyllipoteichoic acid (n=24), linked, N-acetyl-D-glucosamine  (cytosol)
   Genes: peg.1369

507. Dipeptide transport via ABC system (gly-asn) (rxn05546), EC 3.A.1.5.-
   H2O [cytosol] + ATP [cytosol] + gly-asn-L [extracellular] → ADP [cytosol] + Phosphate [cytosol] + H+ [cytosol] + gly-asn-L [cytosol]
   Genes: (peg.2642 and peg.2643) or (peg.2767) or (peg.3694) or (peg.5299) or (peg.915 and peg.916 and peg.917 and peg.918 and peg.919 and peg.921 and peg.922)

508. (S)-Hydroxydecanoyl-CoA:NAD+ oxidoreductase (rxn03244), EC 1.1.1.35
   NAD + (S)-Hydroxydecanoyl-CoA ⇌ NADH + H+ + 3-Oxodecanoyl-CoA  (cytosol)
   Genes: (peg.1663) or (peg.323)

509. FACOAL170(anteiso) (rxn05251), EC 6.2.1.3
   ATP + CoA + H+ + fa12 → PPi + AMP + fa12coa  (cytosol)
   Genes: (peg.2462) or (peg.3636) or (peg.4030 and peg.4031)

510. cadmium transport out via ABC system (rxn05516), EC 3.6.3.3, 3.6.3.46, 3.A.3.-.-
   H2O [cytosol] + ATP [cytosol] + Cd2+ [cytosol] → ADP [cytosol] + Phosphate [cytosol] + H+ [cytosol] + Cd2+ [extracellular]
   Genes: (peg.31) or (peg.5158) or (peg.55) or (peg.626)

511. cadminum transport out via antiport (rxn05517)
   H+ [extracellular] + K+ [extracellular] + Cd2+ [cytosol] ⇌ H+ [cytosol] + K+ [cytosol] + Cd2+ [extracellular]
   Genes: peg.40

512. Maltotriose transport via ABC system (rxn05608), EC 3.6.3.18
   H2O [cytosol] + ATP [cytosol] + Amylotriose [extracellular] → ADP [cytosol] + Phosphate [cytosol] + H+ [cytosol] + Amylotriose [cytosol]
   Genes: peg.1008 and peg.1009 and peg.1010

513. Phosphoenolpyruvate:UDP-N-acetyl-D-glucosamine (rxn00461), EC 2.5.1.7
   UDP-N-acetylglucosamine + Phosphoenolpyruvate ⇌ Phosphate + H+ + UDP-N-acetylglucosamine enolpyruvate  (cytosol)
   Genes: peg.965

514. UDP-N-acetylmuramate:NADP+ oxidoreductase (rxn02285), EC 1.1.1.158, 1.3.1.98
   NADPH + H+ + UDP-N-acetylglucosamine enolpyruvate → NADP + UDP-MurNAc  (cytosol)
   Genes: peg.1469

515. cytosine transport in via proton symport (rxn05527)
   H+ [extracellular] + Cytosine [extracellular] ⇌ H+ [cytosol] + Cytosine [cytosol]
   Genes: (peg.1854) or (peg.2237) or (peg.2252 and peg.2635) or (peg.737)

516. dihydoorotic acid dehydrogenase (quinone8) (rxn08335), EC 1.3.3.1, 1.3.5.2
   S-Dihydroorotate + Ubiquinone-8 → Orotate + Ubiquinol-8  (cytosol)
   Genes: (peg.1595) or (peg.1756 and peg.1757)

517. anteisopentadecanoyl-lipoteichoic acid synthesis (n=24), linked, glucose substituted (rxn10305), EC 2.4.1.52
   24 UDP-glucose + Anteisopentadecanoyllipoteichoic acid (n=24), linked, unsubstituted ⇌ 24 UDP + Anteisopentadecanoyllipoteichoic acid (n=24), linked, glucose substituted  (cytosol)
   Genes: peg.576

518. L-methionine S-oxide transport via ABC system (rxn05613)
   H2O [cytosol] + ATP [cytosol] + L-Methionine S-oxide [extracellular] → ADP [cytosol] + Phosphate [cytosol] + H+ [cytosol] + L-Methionine S-oxide [cytosol]
   Genes: peg.5188

519. succinate dehyrdogenase (rxn10126)
   FADH2 + Ubiquinone-8 → FAD + Ubiquinol-8  (cytosol)
   Genes: peg.3735 and peg.3736 and peg.3737 and peg.3738

520. transport of (r)-3-hydroxybutanoate [extraorganism-cytosol](passive) (rxn12405)
   (R)-3-Hydroxybutanoate [extracellular] ⇌ (R)-3-Hydroxybutanoate [cytosol]
   Genes: peg.2770

521. (R)-3-Hydroxybutanoate:NAD+ oxidoreductase (rxn00992), EC 1.1.1.30
   NAD + (R)-3-Hydroxybutanoate ⇌ NADH + H+ + Acetoacetate  (cytosol)
   Genes: peg.2771

522. acetoacetate transport via proton symport (rxn05484)
   H+ [extracellular] + Acetoacetate [extracellular] ⇌ H+ [cytosol] + Acetoacetate [cytosol]
   Genes: peg.2714

523. Lysophospholipase L1 (2-acylglycerophosphoethanolamine, n-C18:0) (periplasm) (rxn08808), EC 3.1.1.5
   H2O + H+ + L-2-Lysophosphatidylethanolamine → Glycerophosphoethanolamine + ocdca  (cytosol)
   Genes: (peg.4032) or (peg.5180)

524. (S)-Hydroxyhexanoyl-CoA hydro-lyase (rxn03250), EC 4.2.1.17
   (S)-Hydroxyhexanoyl-CoA ⇌ H2O + (2E)-Hexenoyl-CoA  (cytosol)
   Genes: (peg.1663) or (peg.2159) or (peg.2165)

525. acyl-CoA dehydrogenase (hexanoyl-CoA) (rxn10010), EC 1.3.99.3
   NADH + H+ + (2E)-Hexenoyl-CoA → NAD + Hexanoyl-CoA  (cytosol)
   Genes: (peg.1457) or (peg.2166) or (peg.2259) or (peg.2521)

526. NADPH:NAD+ oxidoreductase (B-specific) (rxn00083), EC 1.6.1.2
   NAD + NADPH ⇌ NADH + NADP  (cytosol)
   Genes: (peg.1679) or (peg.171 and peg.172 and peg.173)

527. Propanoate:CoA ligase (ADP-forming) (rxn00669), EC 6.2.1.13
   ATP + CoA + Propionate ⇌ ADP + Phosphate + Propionyl-CoA  (cytosol)
   Genes: (peg.1784 and peg.3966) or (peg.1784 and peg.4671) or (peg.1938 and peg.3966) or (peg.1938 and peg.4671)

528. Dipeptide transport via ABC system (gly-asp) (rxn05537), EC 3.6.3.23
   H2O [cytosol] + ATP [cytosol] + gly-asp-L [extracellular] → ADP [cytosol] + Phosphate [cytosol] + H+ [cytosol] + gly-asp-L [cytosol]
   Genes: (peg.2642 and peg.2643) or (peg.2767) or (peg.3694) or (peg.5299) or (peg.915 and peg.916 and peg.917 and peg.918 and peg.919 and peg.921 and peg.922)

529. cysteate transport via ABC system (rxn05599)
   H2O [cytosol] + ATP [cytosol] + L-Cysteate [extracellular] → ADP [cytosol] + Phosphate [cytosol] + H+ [cytosol] + L-Cysteate [cytosol]
   Genes: peg.3326 and peg.3327 and peg.3328

530. Mercury (Hg+2) ABC transporter (rxn10343)
   H2O [cytosol] + ATP [cytosol] + Hg2+ [cytosol] → ADP [cytosol] + Phosphate [cytosol] + H+ [cytosol] + Hg2+ [extracellular]
   Genes: (peg.31) or (peg.5158) or (peg.55) or (peg.626)

531. Ferrichrome ABC transport (rxn05188)
   H2O [cytosol] + ATP [cytosol] + Ferrichrome [extracellular] → ADP [cytosol] + Phosphate [cytosol] + H+ [cytosol] + Ferrichrome [cytosol]
   Genes: peg.4739

532. L-Arginine-ABC transport (rxn05154), EC 3.6.3.21, 3.A.1.3.-
   H2O [cytosol] + ATP [cytosol] + L-Arginine [extracellular] → ADP [cytosol] + Phosphate [cytosol] + L-Arginine [cytosol] + H+ [cytosol]
   Genes: peg.301

533. arginine/ornithine antiporter (rxn10131)
   L-Arginine [extracellular] + Ornithine [cytosol] ⇌ L-Arginine [cytosol] + Ornithine [extracellular]
   Genes: peg.995 and peg.996

534. isoheptadecanoyl-lipoteichoic acid synthesis (n=24), linked, N-acetylglucosamine substituted (rxn10310), EC 2.7.8.-
   24 UDP-N-acetylglucosamine + Isoheptadecanoyllipoteichoic acid (n=24), linked, unsubstituted ⇌ 24 UDP + Isoheptadecanoyllipoteichoic acid (n=24), linked, N-acetyl-D-glucosamine  (cytosol)
   Genes: peg.1369

535. butanesulfonate transport via ABC system (rxn05512)
   H2O [cytosol] + ATP [cytosol] + butanesulfonate [extracellular] → ADP [cytosol] + Phosphate [cytosol] + H+ [cytosol] + butanesulfonate [cytosol]
   Genes: peg.3326 and peg.3327 and peg.3328

536. ATP:GTP 3'-pyrophosphotransferase (rxn00303), EC 2.7.6.5
   ATP + GTP ⇌ AMP + Guanosine 5'-triphosphate,3'-diphosphate  (cytosol)
   Genes: (peg.1248) or (peg.5315)

537. galactarate transport in via proton symport (rxn05565), EC 2.A.3.1.-
   H+ [extracellular] + D-Mucic acid [extracellular] ⇌ H+ [cytosol] + D-Mucic acid [cytosol]
   Genes: peg.2301

538. hexanesulfonate transport via ABC system (rxn05585)
   H2O [cytosol] + ATP [cytosol] + hexanesulfonate [extracellular] → ADP [cytosol] + Phosphate [cytosol] + H+ [cytosol] + hexanesulfonate [cytosol]
   Genes: peg.3326 and peg.3327 and peg.3328

539. galacturonate transport in via proton symport (rxn05673), EC 2.A.1.14.-
   H+ [extracellular] + D-Galacturonate [extracellular] ⇌ H+ [cytosol] + D-Galacturonate [cytosol]
   Genes: (peg.3215) or (peg.4219)

540. L-lactate reversible transport via proton symport (rxn05602)
   H+ [extracellular] + L-Lactate [extracellular] ⇌ H+ [cytosol] + L-Lactate [cytosol]
   Genes: peg.4706

541. NADPH:protein-disulfide oxidoreductase (rxn06526), EC 1.8.1.8
   NADP + Protein dithiol ⇌ NADPH + H+ + Protein disulfide  (cytosol)
   Genes: (peg.3775) or (peg.601)

542. Undecaprenyl-diphospho-N-acetylmuramoyl-(N-acetylglucosamine)- (rxn03406), EC 6.3.1.2
   ATP + NH3 + Undecaprenyl-diphospho-N-acetylmuramoyl-(N-acetylglucosamine)-L-alanyl-D-glutamyl-L-lysyl-D-alanyl-D-alanine → ADP + Phosphate + H+ + Undecaprenyl-diphospho-N-acetylmuramoyl-(N-acetylglucosamine)-L-alanyl-D-glutaminyl-L-lysyl-D-alanyl-D-alanine  (cytosol)
   Genes: (peg.2232) or (peg.5066)

543. Dipeptide transport via ABC system (ala-gly) (rxn05542), EC 3.6.3.23, 3.A.1.5.-
   H2O [cytosol] + ATP [cytosol] + L-alanylglycine [extracellular] → ADP [cytosol] + Phosphate [cytosol] + H+ [cytosol] + L-alanylglycine [cytosol]
   Genes: (peg.2642 and peg.2643) or (peg.2767) or (peg.3694) or (peg.5299) or (peg.915 and peg.916 and peg.917 and peg.918 and peg.919 and peg.921 and peg.922)

544. MOPS transport via ABC system (rxn05620)
   H2O [cytosol] + ATP [cytosol] + MOPS [extracellular] → ADP [cytosol] + Phosphate [cytosol] + H+ [cytosol] + MOPS [cytosol]
   Genes: peg.3326 and peg.3327 and peg.3328

545. (S)-Hydroxydecanoyl-CoA hydro-lyase (rxn03245), EC 4.2.1.17
   (S)-Hydroxydecanoyl-CoA ⇌ H2O + (2E)-Decenoyl-CoA  (cytosol)
   Genes: (peg.1663) or (peg.2159) or (peg.2165)

546. acyl-CoA dehydrogenase (decanoyl-CoA) (rxn10012), EC 1.3.99.3
   NADH + H+ + (2E)-Decenoyl-CoA → NAD + Decanoyl-CoA  (cytosol)
   Genes: (peg.1457) or (peg.2166) or (peg.2259) or (peg.2521)

547. O-Phospho-4-hydroxy-L-threonine phospho-lyase (adding water) (rxn03446), EC 4.2.3.1
   H2O + 4-(Phosphonooxy)-threonine → Phosphate + H+ + 4-Hydroxy-L-threonine  (cytosol)
   Genes: peg.1068

548. 4-Guanidinobutanamide amidohydrolase (rxn02275), EC 3.5.1.4
   H2O + 4-Guanidinobutanamide → NH3 + 4-Guanidinobutanoate  (cytosol)
   Genes: (peg.2571) or (peg.4226)

549. Guanosine-3',5'-bis(diphosphate) 3'-pyrophosphohydrolase (rxn00242), EC 3.1.7.2
   H2O + Guanosine 3',5'-bis(diphosphate) → PPi + GDP  (cytosol)
   Genes: (peg.1248 and peg.3497) or (peg.3497 and peg.5315)

550. Cob(1)alamin transport via ABC system (rxn10147), EC 3.6.3.33
   H2O [cytosol] + ATP [cytosol] + Cbl [extracellular] → ADP [cytosol] + Phosphate [cytosol] + H+ [cytosol] + Cbl [cytosol]
   Genes: peg.2045

551. Thiamine transport in via proton symport (rxn09657)
   H+ [extracellular] + Thiamin [extracellular] → H+ [cytosol] + Thiamin [cytosol]
   Genes: (peg.1854) or (peg.2237) or (peg.737)

552. ATP:thiamin pyrophosphotransferase (rxn00440), EC 2.7.6.2
   ATP + Thiamin ⇌ AMP + TPP  (cytosol)
   Genes: GAPFILLING

553. 2-phenylacetamide amidohydrolase (rxn01843), EC 3.5.1.4
   H2O + H+ + 2-Phenylacetamide ⇌ NH3 + PACT  (cytosol)
   Genes: (peg.2571) or (peg.4226)

554. Phenylacetate:CoA ligase (rxn01842), EC 6.2.1.30
   ATP + CoA + PACT → PPi + AMP + Phenylacetyl-CoA  (cytosol)
   Genes: peg.2600

555. cytochrome oxidase bo3 (ubiquinol-8: 2.5 protons) (rxn10113)
   0.5 O2 [cytosol] + 2.5 H+ [cytosol] + Ubiquinol-8 [cytosol] → H2O [cytosol] + 2.5 H+ [extracellular] + Ubiquinone-8 [cytosol]
   Genes: (peg.3738) or (peg.4501 and peg.4502) or (peg.843 and peg.844 and peg.845 and peg.846)

556. L-tryptophan transport in via proton symport (rxn05663), EC 2.A.3.1.-
   L-Tryptophan [extracellular] + H+ [extracellular] ⇌ L-Tryptophan [cytosol] + H+ [cytosol]
   Genes: (peg.3975) or (peg.927)

557. cytochrome-c oxidase (H+/e- = 2) (rxn10043), EC 1.9.3.1
   0.5 O2 [cytosol] + 6 H+ [cytosol] + 2 Cytochrome c2+ [cytosol] ⇌ H2O [cytosol] + 4 H+ [extracellular] + 2 Cytochrome c3+ [cytosol]
   Genes: peg.117 and peg.118 and peg.120

558. Cyanate transport via proton symport (rxn10132)
   H+ [extracellular] + Cyanate [extracellular] ⇌ H+ [cytosol] + Cyanate [cytosol]
   Genes: (peg.2137) or (peg.971)

559. Thiosulfate-ABC transport (rxn05176), EC 3.6.3.25, 7.3.2.d
   H2O [cytosol] + ATP [cytosol] + H2S2O3 [extracellular] → ADP [cytosol] + Phosphate [cytosol] + H+ [cytosol] + H2S2O3 [cytosol]
   Genes: (peg.5194) or (peg.5197)

560. Dipeptide transport via ABC system (gly-met) (rxn05535), EC 3.6.3.23, 3.A.1.5.-
   H2O [cytosol] + ATP [cytosol] + Gly-Met [extracellular] → ADP [cytosol] + Phosphate [cytosol] + H+ [cytosol] + Gly-Met [cytosol]
   Genes: (peg.2642 and peg.2643) or (peg.2767) or (peg.3694) or (peg.5299) or (peg.915 and peg.916 and peg.917 and peg.918 and peg.919 and peg.921 and peg.922)

561. Uracil ion-coupled transport (rxn05197), EC 2.A.40.-.-
   H+ [extracellular] + Uracil [extracellular] ⇌ H+ [cytosol] + Uracil [cytosol]
   Genes: (peg.1854) or (peg.2237) or (peg.737) or (peg.780)

562. UDP-N-acetyl-D-glucosamine 4-epimerase (rxn00295), EC 5.1.3.7
   UDP-N-acetylglucosamine ⇌ UDP-N-acetyl-D-galactosamine  (cytosol)
   Genes: (peg.1368) or (peg.2707) or (peg.4212) or (peg.541)

563. (S)-Hydroxyhexanoyl-CoA:NAD+ oxidoreductase (rxn03249), EC 1.1.1.35
   NAD + (S)-Hydroxyhexanoyl-CoA ⇌ NADH + H+ + 3-Oxohexanoyl-CoA  (cytosol)
   Genes: (peg.1663) or (peg.323)

564. D-galactonate transport via proton symport, reversible (rxn10160)
   H+ [extracellular] + D-Galactonate [extracellular] ⇌ H+ [cytosol] + D-Galactonate [cytosol]
   Genes: (peg.2921) or (peg.3130)

565. Dipeptide transport via ABC system (ala-his) (rxn05543), EC 3.6.3.23, 3.A.1.5.-
   H2O [cytosol] + ATP [cytosol] + Ala-His [extracellular] → ADP [cytosol] + Phosphate [cytosol] + H+ [cytosol] + Ala-His [cytosol]
   Genes: (peg.2642 and peg.2643) or (peg.2767) or (peg.3694) or (peg.5299) or (peg.915 and peg.916 and peg.917 and peg.918 and peg.919 and peg.921 and peg.922)

566. anteisopentadecanoyl-lipoteichoic acid synthesis (n=24), linked, N-acetylglucosamine substituted (rxn10314), EC 2.7.8.-
   24 UDP-N-acetylglucosamine + Anteisopentadecanoyllipoteichoic acid (n=24), linked, unsubstituted ⇌ 24 UDP + Anteisopentadecanoyllipoteichoic acid (n=24), linked, N-acetyl-D-glucosamine  (cytosol)
   Genes: peg.1369

567. (S)-3-Hydroxyhexadecanoyl-CoA hydro-lyase (rxn03240), EC 4.2.1.17
   (S)-3-Hydroxyhexadecanoyl-CoA ⇌ H2O + (2E)-Hexadecenoyl-CoA  (cytosol)
   Genes: (peg.1663) or (peg.2159) or (peg.2165)

568. acyl-CoA dehydrogenase (hexadecanoyl-CoA) (rxn05732), EC 1.3.99.3
   NADH + H+ + (2E)-Hexadecenoyl-CoA → NAD + Palmitoyl-CoA  (cytosol)
   Genes: (peg.1457) or (peg.2166) or (peg.2259) or (peg.2521)

569. NMN permease (rxn10181)
   Nicotinamide ribonucleotide [extracellular] ⇌ Nicotinamide ribonucleotide [cytosol]
   Genes: peg.2899

570. ATP:nicotinamide-nucleotide adenylyltransferase (rxn00105), EC 2.7.7.18
   ATP + Nicotinamide ribonucleotide ⇌ NAD + PPi  (cytosol)
   Genes: peg.4831

571. Nicotinamide ribonucleotide phosphohydrolase (rxn01670), EC 3.1.3.5
   H2O + Nicotinamide ribonucleotide → Phosphate + H+ + N-Ribosylnicotinamide  (cytosol)
   Genes: peg.2000

572. N-Ribosylnicotinamide:orthophosphate ribosyltransferase (rxn01646), EC 2.4.2.1
   Phosphate + N-Ribosylnicotinamide ⇌ Nicotinamide + Ribose 1-phosphate  (cytosol)
   Genes: peg.5177

573. Nicotinate D-ribonucleoside:orthophosphate ribosyltransferase (rxn01647), EC 2.4.2.1
   Phosphate + Nicotinate D-ribonucleoside ⇌ Niacin + Ribose 1-phosphate  (cytosol)
   Genes: peg.5177

574. Gly-Leu ABC transporters (rxn12849), EC 3.A.1.5.-
   H2O [cytosol] + ATP [cytosol] + Gly-Leu [extracellular] → ADP [cytosol] + Phosphate [cytosol] + Gly-Leu [cytosol]
   Genes: (peg.2642 and peg.2643) or (peg.2767) or (peg.3694) or (peg.5299) or (peg.915 and peg.916 and peg.917 and peg.918 and peg.919 and peg.921 and peg.922)

575. L-Aspartate-ABC transport (rxn05152), EC 3.6.3.21
   H2O [cytosol] + ATP [cytosol] + L-Aspartate [extracellular] → ADP [cytosol] + Phosphate [cytosol] + L-Aspartate [cytosol] + H+ [cytosol]
   Genes: peg.4313 and peg.4314 and peg.4315 and peg.4316

576. salicylate,NADH:oxygen oxidoreductase (rxn04724), EC 1.14.13.1
   NADH + O2 + 2 H+ + 3-Methylsalicylate → H2O + NAD + CO2 + 3-Methylcatechol  (cytosol)
   Genes: peg.3554

577. Acylamide aminohydrolase (rxn03869), EC 3.5.1.4
   H2O + Benzamide → NH3 + Benzoate  (cytosol)
   Genes: (peg.2571) or (peg.4226)

578. Butanoyl-CoA:oxygen 2-oxidoreductase (rxn00872), EC 1.3.3.6
   FAD + Butyryl-CoA ⇌ Crotonyl-CoA + FADH2  (cytosol)
   Genes: peg.3637

579. Lead (Pb+2) ABC transporter (rxn10344)
   H2O [cytosol] + ATP [cytosol] + Pb [cytosol] → ADP [cytosol] + Phosphate [cytosol] + H+ [cytosol] + Pb [extracellular]
   Genes: (peg.31) or (peg.5158) or (peg.55) or (peg.626)

580. salicylate,NADH:oxygen oxidoreductase (1-hydroxylating, (rxn00589), EC 1.14.13.1
   NADH + O2 + 2 H+ + SALC → H2O + NAD + CO2 + Catechol  (cytosol)
   Genes: peg.3554

581. Dipeptide transport via ABC system (ala-asp) (rxn05533), EC 3.6.3.23, 3.A.1.5.-
   H2O [cytosol] + ATP [cytosol] + ala-L-asp-L [extracellular] → ADP [cytosol] + Phosphate [cytosol] + H+ [cytosol] + ala-L-asp-L [cytosol]
   Genes: (peg.2642 and peg.2643) or (peg.2767) or (peg.3694) or (peg.5299) or (peg.915 and peg.916 and peg.917 and peg.918 and peg.919 and peg.921 and peg.922)

582. Acetamide amidohydrolase (rxn00231), EC 3.5.1.4
   H2O + Acetamide → NH3 + Acetate  (cytosol)
   Genes: (peg.2571) or (peg.4226)

583. isohexadecanoyl-lipoteichoic acid synthesis (n=24), linked, N-acetylglucosamine substituted (rxn10315), EC 2.7.8.-
   24 UDP-N-acetylglucosamine + Isohexadecanoyllipoteichoic acid (n=24), linked, unsubstituted ⇌ 24 UDP + Isohexadecanoyllipoteichoic acid (n=24), linked, N-acetyl-D-glucosamine  (cytosol)
   Genes: peg.1369

584. Glucose dehydrogenase (ubiquinone-8 as acceptor) (rxn10116)
   H2O [extracellular] + D-Glucose [extracellular] + Ubiquinone-8 [cytosol] → H+ [extracellular] + GLCN [extracellular] + Ubiquinol-8 [cytosol]
   Genes: (peg.1809) or (peg.4333)

585. stearoyl-lipoteichoic acid synthesis (n=24), linked, N-acetylglucosamine substituted (rxn10309), EC 2.7.8.-
   24 UDP-N-acetylglucosamine + Stearoyllipoteichoic acid (n=24), linked, unsubstituted ⇌ 24 UDP + Stearoyllipoteichoic acid (n=24), linked, N-acetyl-D-glucosamine  (cytosol)
   Genes: peg.1369

586. FACOAL160(ISO) (rxn05250), EC 6.2.1.3
   ATP + CoA + H+ + fa6 → PPi + AMP + fa6coa  (cytosol)
   Genes: (peg.2462) or (peg.3636) or (peg.4030 and peg.4031)

587. maltohexaose transport via ABC system (rxn10174)
   H2O [cytosol] + ATP [cytosol] + Maltohexaose [extracellular] → ADP [cytosol] + Phosphate [cytosol] + H+ [cytosol] + Maltohexaose [cytosol]
   Genes: peg.1008 and peg.1009 and peg.1010

588. D-alanine transport in via proton symport (rxn05494), EC 2.A.3.1.-
   H+ [extracellular] + D-Alanine [extracellular] ⇌ H+ [cytosol] + D-Alanine [cytosol]
   Genes: (peg.2185) or (peg.2377) or (peg.3074) or (peg.4325) or (peg.4864)

589. D-AlanineD-Alanine ligase (ADP-forming) (rxn00851), EC 6.3.2.4
   ATP + 2 D-Alanine → ADP + Phosphate + H+ + Ala-Ala  (cytosol)
   Genes: peg.4480

590. UDP-N-acetylmuramoyl-L-alanyl-D-glutamyl-meso-2,6- (rxn03164), EC 6.3.2.15
   ATP + Ala-Ala + UDP-N-acetylmuramoyl-L-alanyl-D-gamma-glutamyl-meso-2-6-diaminopimelate → ADP + Phosphate + H+ + UDP-N-acetylmuramoyl-L-alanyl-D-glutamyl-6-carboxy-L-lysyl-D-alanyl- D-alanine  (cytosol)
   Genes: peg.4486

591. palmitoyl-lipoteichoic acid synthesis (n=24), linked, glucose substituted (rxn10298), EC 2.4.1.52
   24 UDP-glucose + Palmitoyllipoteichoic acid (n=24), linked, unsubstituted ⇌ 24 UDP + Palmitoyllipoteichoic acid (n=24), linked, glucose substituted  (cytosol)
   Genes: peg.576

592. Maltose-ABC transport (rxn05170), EC 3.6.3.18, 3.6.3.19, 3.A.1.1.-
   H2O [cytosol] + ATP [cytosol] + Maltose [extracellular] → ADP [cytosol] + Phosphate [cytosol] + H+ [cytosol] + Maltose [cytosol]
   Genes: peg.1008 and peg.1009 and peg.1010

593. L-Proline-ABC transport (rxn05165), EC 3.6.3.22
   H2O [cytosol] + ATP [cytosol] + L-Proline [extracellular] → ADP [cytosol] + Phosphate [cytosol] + H+ [cytosol] + L-Proline [cytosol]
   Genes: (peg.2346) or (peg.2672 and peg.2673 and peg.2674) or (peg.2998) or (peg.316 and peg.317 and peg.318) or (peg.325) or (peg.92)

594. Gly-Phe ABC transporters (rxn12850), EC 3.A.1.5.-
   H2O [cytosol] + ATP [cytosol] + Gly-Phe [extracellular] → ADP [cytosol] + Phosphate [cytosol] + Gly-Phe [cytosol]
   Genes: (peg.2642 and peg.2643) or (peg.2767) or (peg.3694) or (peg.5299) or (peg.915 and peg.916 and peg.917 and peg.918 and peg.919 and peg.921 and peg.922)

595. Urea transport via facilitate diffusion (rxn05667)
   Urea [extracellular] ⇌ Urea [cytosol]
   Genes: peg.3841

596. isoheptadecanoyl-lipoteichoic acid synthesis (n=24), linked, glucose substituted (rxn10301), EC 2.4.1.52
   24 UDP-glucose + Isoheptadecanoyllipoteichoic acid (n=24), linked, unsubstituted ⇌ 24 UDP + Isoheptadecanoyllipoteichoic acid (n=24), linked, glucose substituted  (cytosol)
   Genes: peg.576

597. P1,P4-Bis(5'-nucleosyl)-tetraphosphate nucleotidebisphosphohydrolase (rxn00095), EC 3.6.1.41
   H2O + AppppA → 2 ADP  (cytosol)
   Genes: peg.425

598. (S)-3-Hydroxydodecanoyl-CoA hydro-lyase (rxn02911), EC 4.2.1.17
   (S)-3-Hydroxydodecanoyl-CoA ⇌ H2O + (2E)-Dodecenoyl-CoA  (cytosol)
   Genes: (peg.1663) or (peg.2159) or (peg.2165)

599. acyl-CoA dehydrogenase (dodecanoyl-CoA) (rxn10013), EC 1.3.99.3
   NADH + H+ + (2E)-Dodecenoyl-CoA → NAD + Lauroyl-CoA  (cytosol)
   Genes: (peg.1457) or (peg.2166) or (peg.2259) or (peg.2521)

600. Putrescine-ABC transport (rxn05163), EC 3.6.3.31
   H2O [cytosol] + ATP [cytosol] + Putrescine [extracellular] → ADP [cytosol] + Phosphate [cytosol] + H+ [cytosol] + Putrescine [cytosol]
   Genes: (peg.1080 and peg.1081 and peg.1082 and peg.1083 and peg.1806) or (peg.1080 and peg.1081 and peg.1082 and peg.1083 and peg.2689) or (peg.1080 and peg.1081 and peg.1082 and peg.1083 and peg.5203 and peg.5204 and peg.5205 and peg.5206 and peg.5207) or (peg.1806 and peg.437 and peg.438 and peg.439 and peg.440) or (peg.2689 and peg.437 and peg.438 and peg.439 and peg.440) or (peg.437 and peg.438 and peg.439 and peg.440 and peg.5203 and peg.5204 and peg.5205 and peg.5206 and peg.5207)

601. Cobalamin uptake in via ABC transport (rxn05515), EC 3.6.3.33
   H2O [cytosol] + ATP [cytosol] + Vitamin B12r [extracellular] → ADP [cytosol] + Phosphate [cytosol] + H+ [cytosol] + Vitamin B12r [cytosol]
   Genes: peg.565

602. (S)-Hydroxyoctanoyl-CoA hydro-lyase (rxn03247), EC 4.2.1.17
   (S)-Hydroxyoctanoyl-CoA ⇌ H2O + (2E)-Octenoyl-CoA  (cytosol)
   Genes: (peg.1663) or (peg.2159) or (peg.2165)

603. acyl-CoA dehydrogenase (octanoyl-CoA) (rxn10011), EC 1.3.99.3
   NADH + H+ + (2E)-Octenoyl-CoA → NAD + Octanoyl-CoA  (cytosol)
   Genes: (peg.1457) or (peg.2166) or (peg.2259) or (peg.2521)

604. (S)-Dihydroorotate:oxygen oxidoreductase (rxn01360), EC 1.3.3.1
   O2 + S-Dihydroorotate → H2O2 + Orotate  (cytosol)
   Genes: (peg.1595) or (peg.1756 and peg.1757)

605. (S)-3-Hydroxytetradecanoyl-CoA:NAD+ oxidoreductase (rxn06777), EC 1.1.1.35
   NAD + (S)-3-Hydroxytetradecanoyl-CoA ⇌ NADH + H+ + 3-Oxotetradecanoyl-CoA  (cytosol)
   Genes: (peg.1663) or (peg.323)

606. Dipeptide transport via ABC system (ala-thr) (rxn05545), EC 3.A.1.5.-
   H2O [cytosol] + ATP [cytosol] + ala-L-Thr-L [extracellular] → ADP [cytosol] + Phosphate [cytosol] + H+ [cytosol] + ala-L-Thr-L [cytosol]
   Genes: (peg.2642 and peg.2643) or (peg.2767) or (peg.3694) or (peg.5299) or (peg.915 and peg.916 and peg.917 and peg.918 and peg.919 and peg.921 and peg.922)

607. D-Methionine-ABC transport (rxn05183), EC 7.4.2.j
   H2O [cytosol] + ATP [cytosol] + D-Methionine [extracellular] → ADP [cytosol] + Phosphate [cytosol] + H+ [cytosol] + D-Methionine [cytosol]
   Genes: peg.5188

608. Dipeptide transport via ABC system (gly-pro-L) (rxn05538), EC 3.A.1.5.-
   H2O [cytosol] + ATP [cytosol] + gly-pro-L [extracellular] → ADP [cytosol] + Phosphate [cytosol] + H+ [cytosol] + gly-pro-L [cytosol]
   Genes: (peg.2642 and peg.2643) or (peg.2767) or (peg.3694) or (peg.5299) or (peg.915 and peg.916 and peg.917 and peg.918 and peg.919 and peg.921 and peg.922)

609. aminopeptidase (rxn12638)
   H2O + gly-pro-L → Glycine + H+ + L-Proline  (cytosol)
   Genes: (peg.1137) or (peg.1292) or (peg.1538) or (peg.980)

610. isohexadecanoyl-lipoteichoic acid synthesis (n=24), linked, glucose substituted (rxn10306), EC 2.4.1.52
   24 UDP-glucose + Isohexadecanoyllipoteichoic acid (n=24), linked, unsubstituted ⇌ 24 UDP + Isohexadecanoyllipoteichoic acid (n=24), linked, glucose substituted  (cytosol)
   Genes: peg.576

611. ITP:cytidine 5'-phosphotransferase (rxn00707), EC 2.7.1.48
   ITP + Cytidine ⇌ CMP + IDP  (cytosol)
   Genes: peg.1353

612. Nicotinate D-ribonucleotide phosphohydrolase (rxn02400), EC 3.1.3.5
   H2O + Nicotinate ribonucleotide → Phosphate + H+ + Nicotinate D-ribonucleoside  (cytosol)
   Genes: peg.2000

613. L-Glutamate-ABC transport (rxn05146), EC 3.6.3.21
   H2O [cytosol] + ATP [cytosol] + L-Glutamate [extracellular] → ADP [cytosol] + Phosphate [cytosol] + L-Glutamate [cytosol] + H+ [cytosol]
   Genes: peg.4313 and peg.4314 and peg.4315 and peg.4316

614. Pyrophosphate phosphohydrolase (rxn00001), EC 3.6.1.1
   H2O + PPi → 2 Phosphate + 2 H+  (cytosol)
   Genes: peg.578

615. isopentadecanoyl-lipoteichoic acid synthesis (n=24), linked, N-acetylglucosamine substituted (rxn10313), EC 2.7.8.-
   24 UDP-N-acetylglucosamine + Isopentadecanoyllipoteichoic acid (n=24), linked, unsubstituted ⇌ 24 UDP + Isopentadecanoyllipoteichoic acid (n=24), linked, N-acetyl-D-glucosamine  (cytosol)
   Genes: peg.1369

616. PIt6 (rxn05312), EC 2.A.20.-.-
   Phosphate [cytosol] + H+ [cytosol] → Phosphate [extracellular] + H+ [extracellular]
   Genes: (peg.3651) or (peg.4413)

617. Taurine-ABC transport (rxn05172), EC 3.6.3.36, 3.A.1.17.-
   H2O [cytosol] + ATP [cytosol] + Taurine [extracellular] → ADP [cytosol] + Phosphate [cytosol] + H+ [cytosol] + Taurine [cytosol]
   Genes: (peg.189 and peg.190) or (peg.1952 and peg.1953) or (peg.2260 and peg.2261 and peg.2262) or (peg.2497) or (peg.252 and peg.253 and peg.254) or (peg.2637) or (peg.3243 and peg.3244 and peg.3245) or (peg.3326 and peg.3327 and peg.3328)

618. isotetradecanoyl-lipoteichoic acid synthesis (n=24), linked, glucose substituted (rxn10303), EC 2.4.1.52
   24 UDP-glucose + Isotetradecanoyllipoteichoic acid (n=24), linked, unsubstituted ⇌ 24 UDP + Isotetradecanoyllipoteichoic acid (n=24), linked, glucose substituted  (cytosol)
   Genes: peg.576

619. salicylate,NADH:oxygen oxidoreductase (rxn04748), EC 1.14.13.1
   NADH + O2 + 2 H+ + m-Cresotic acid → H2O + NAD + CO2 + 4-Methylcatechol  (cytosol)
   Genes: peg.3554

620. Dipeptide transport via ABC system (ala-gln) (rxn05540), EC 3.6.3.23, 3.A.1.5.-
   H2O [cytosol] + ATP [cytosol] + Ala-Gln [extracellular] → ADP [cytosol] + Phosphate [cytosol] + H+ [cytosol] + Ala-Gln [cytosol]
   Genes: (peg.2642 and peg.2643) or (peg.2767) or (peg.3694) or (peg.5299) or (peg.915 and peg.916 and peg.917 and peg.918 and peg.919 and peg.921 and peg.922)

621. L-Isoleucine-ABC transport (rxn05179), EC 3.6.3.22
   H2O [cytosol] + ATP [cytosol] + L-Isoleucine [extracellular] → ADP [cytosol] + Phosphate [cytosol] + H+ [cytosol] + L-Isoleucine [cytosol]
   Genes: (peg.4249 and peg.4250 and peg.4251 and peg.4252) or (peg.4887 and peg.4888 and peg.4889 and peg.4890 and peg.4891) or (peg.656 and peg.658 and peg.659)

622. AMID5 (rxn03839), EC 3.5.1.4
   H2O + Acrylamide → NH3 + Acrylate  (cytosol)
   Genes: (peg.2571) or (peg.4226)

623. ATP phosphohydrolase (protein-secreting) (rxn00062), EC 3.6.1.3
   H2O + ATP → ADP + Phosphate + H+  (cytosol)
   Genes: none (spontaneous)

624. 2-Oxo-4-methyl-3-carboxypentanoate decarboxylation (rxn01208)
   H+ + 2-isopropyl-3-oxosuccinate → CO2 + 4MOP  (cytosol)
   Genes: none (spontaneous)

625. H2Ot5 (rxn05319)
   H2O [cytosol] → H2O [extracellular]
   Genes: none (spontaneous)

626. CO2 transport via diffusion (rxn05467)
   CO2 [extracellular] ⇌ CO2 [cytosol]
   Genes: none (spontaneous)

627. O2 transport via diffusion (rxn05468)
   O2 [extracellular] ⇌ O2 [cytosol]
   Genes: none (spontaneous)

628. L-glutamate 5-semialdehyde dehydratase (spontaneous) (rxn02374)
   L-Glutamate5-semialdehyde → H2O + H+ + 1-Pyrroline-5-carboxylate  (cytosol)
   Genes: none (spontaneous)

629. rxn05116
   H+ + 2-Amino-3-oxo-4-phosphonooxybutyrate → CO2 + 3-Amino-2-oxopropyl phosphate  (cytosol)
   Genes: none (spontaneous)

630. rxn03012, EC 3.5.99.-
   L-2-Amino-6-oxopimelate → H2O + H+ + tetrahydrodipicolinate  (cytosol)
   Genes: none (spontaneous)

631. carbamate hydro-lyase (rxn05064), EC 4.2.1.104
   2 H+ + Carbamate ⇌ CO2 + NH3  (cytosol)
   Genes: none (spontaneous)

632. L-2-amino-3-oxobutanoate decarboxylation (spontaneous) (rxn02666)
   H+ + L-2-Amino-acetoacetate → CO2 + Aminoacetone  (cytosol)
   Genes: none (spontaneous)

633. rxn04457
   H+ + 5-Hydroxy-2-oxo-4-ureido-2,5-dihydro-1H-imidazole-5-carboxylate → CO2 + (R)-Allantoin  (cytosol)
   Genes: none (spontaneous)

634. rxn04456, EC 4.1.1.-
   H+ + 5-Hydroxy-2-oxo-4-ureido-2,5-dihydro-1H-imidazole-5-carboxylate → CO2 + Allantoin  (cytosol)
   Genes: none (spontaneous)

635. 2-Aminoadipate 6-semialdehyde (rxn01664), EC 1.4.1.18
   2-Aminoadipate 6-semialdehyde → H2O + H+ + delta1-Piperideine-6-L-carboxylate  (cytosol)
   Genes: none (spontaneous)

636. 6-Amino-2-oxohexanoate cyclation (rxn02916)
   2-Oxo-6-aminocaproate → H2O + H+ + delta1-Piperideine-2-carboxylate  (cytosol)
   Genes: none (spontaneous)

637. chlorideion transport out via diffusion (rxn10473)
   Cl- [extracellular] ⇌ Cl- [cytosol]
   Genes: UNIVERSAL

638. magnesium transport via ABC system (rxn10571), EC 3.6.3.2, 7.2.2.m
   H2O [cytosol] + ATP [cytosol] + Mg_Mg [extracellular] → ADP [cytosol] + Phosphate [cytosol] + H+ [cytosol] + Mg_Mg [cytosol]
   Genes: UNIVERSAL

639. Fe3+-ABC transport (rxn05195), EC 3.6.3.30, 7.2.2.e
   H2O [cytosol] + ATP [cytosol] + fe3 [extracellular] → ADP [cytosol] + Phosphate [cytosol] + H+ [cytosol] + fe3 [cytosol]
   Genes: UNIVERSAL

640. Fe(II):oxygen oxidoreductase (rxn00056), EC 1.16.3.1
   O2 + 4 H+ + 4 Fe2+ ⇌ 2 H2O + 4 fe3  (cytosol)
   Genes: peg.4180

641. iron (II) transport via ABC system (rxn05555)
   H2O [cytosol] + ATP [cytosol] + Fe2+ [extracellular] → ADP [cytosol] + Phosphate [cytosol] + H+ [cytosol] + Fe2+ [cytosol]
   Genes: UNIVERSAL

642. Endotoxin Synthesis (myristoyl transferase) (rxn06848), EC 2.3.1.-
   Lauroyl-KDO2-lipid IV(A) + Myristoyl-ACP → kdo2-lipid a + ACP  (cytosol)
   Genes: INITIALGAPFILLING

643. heptosyltransferase I (LPS core synthesis) (rxn08710), EC 2.4.1.-
   kdo2-lipid a + ADP-L-glycero-D-manno-heptose ⇌ ADP + heptosyl-kdo2-lipidA  (cytosol)
   Genes: peg.365

644. heptosyltransferase II (LPS core synthesis) (rxn08711), EC 2.4.1.-
   ADP-L-glycero-D-manno-heptose + heptosyl-kdo2-lipidA ⇌ ADP + heptosyl-heptosyl-kdo2-lipidA  (cytosol)
   Genes: peg.364

645. LPS heptose kinase I (LPS core synthesis) (rxn08708), EC 2.7.-.-
   ATP + heptosyl-heptosyl-kdo2-lipidA ⇌ ADP + phospho-heptosyl-heptosyl-kdo2-lipidA  (cytosol)
   Genes: peg.367

646. heptosyltransferase III (LPS core synthesis) (rxn08712), EC 2.4.1.-
   ADP-L-glycero-D-manno-heptose + phospho-heptosyl-heptosyl-kdo2-lipidA ⇌ ADP + heptosyl-phospho-heptosyl-heptosyl-kdo2-lipidA  (cytosol)
   Genes: INITIALGAPFILLING

647. LPS heptose kinase II (LPS core synthesis) (rxn08709)
   ATP + heptosyl-phospho-heptosyl-heptosyl-kdo2-lipidA ⇌ ADP + phospho-heptosyl-phospho-heptosyl-heptosyl-kdo2-lipidA  (cytosol)
   Genes: INITIALGAPFILLING

648. 3-deoxy-D-manno-octulosonic acid transferase III (LPS core biosynthesis) (rxn08954)
   CMP-KDO + phospho-heptosyl-phospho-heptosyl-heptosyl-kdo2-lipidA ⇌ CMP + kdo-phospho-heptosyl-phospho-heptosyl-heptosyl-kdo2-lipidA  (cytosol)
   Genes: peg.2784

649. Chorismate hydroxymutase (rxn01258), EC 5.4.4.2
   Chorismate ⇌ Isochorismate  (cytosol)
   Genes: GAPFILLING

650. 2-Amino-4-hydroxy-6-(erythro-1,2,3-trihydroxypropyl) (rxn03167), EC 3.1.3.1
   3 H2O + 7,8-Dihydroneopterin 3'-triphosphate → 3 Phosphate + 3 H+ + Dihydroneopterin  (cytosol)
   Genes: GAPFILLING

651. pyrimidine phosphatase (rxn05039), EC 3.1.3.-
   H2O + 5-Amino-6--5-phosphoribitylaminouracil → Phosphate + H+ + 4--1-D-Ribitylamino-5-aminouracil  (cytosol)
   Genes: GAPFILLING

652. Manganese-ABC transport (rxn05149), EC 3.6.3.35, 3.A.1.15.-, 7.2.2.c
   H2O [cytosol] + ATP [cytosol] + Mn2+ [extracellular] → ADP [cytosol] + Phosphate [cytosol] + Mn2+ [cytosol] + H+ [cytosol]
   Genes: GAPFILLING

653. Cobalt-ABC transport (rxn05166)
   H2O [cytosol] + ATP [cytosol] + Co2+ [extracellular] → ADP [cytosol] + Phosphate [cytosol] + H+ [cytosol] + Co2+ [cytosol]
   Genes: GAPFILLING

654. calcium transport via ABC system (rxn10447), EC 3.6.3.-
   H2O [cytosol] + ATP [cytosol] + Ca2+ [extracellular] → ADP [cytosol] + Phosphate [cytosol] + Ca2+ [cytosol] + H+ [cytosol]
   Genes: GAPFILLING

655. iron (III) dicitrate transport via ABC system (rxn05557)
   H2O [cytosol] + ATP [cytosol] + 2 Citrate [extracellular] + fe3 [extracellular] → ADP [cytosol] + Phosphate [cytosol] + H+ [cytosol] + 2 Citrate [cytosol] + fe3 [cytosol]
   Genes: (peg.2041 and peg.2042) or (peg.4566) or (peg.4740) or (peg.905)

656. citrate uptake (rxn05211), EC 2.A.1.6.-
   H+ [cytosol] + Citrate [cytosol] → H+ [extracellular] + Citrate [extracellular]
   Genes: (peg.1565) or (peg.163)

657. ZN2t4 (rxn05315)
   Zn2+ [cytosol] + H+ [extracellular] + K+ [extracellular] ⇌ Zn2+ [extracellular] + H+ [cytosol] + K+ [cytosol]
   Genes: peg.40

658. Zinc-ABC transport (rxn05150), EC 3.A.1.15.-, 7.2.2.s
   H2O [cytosol] + ATP [cytosol] + Zn2+ [extracellular] → ADP [cytosol] + Phosphate [cytosol] + Zn2+ [cytosol] + H+ [cytosol]
   Genes: peg.132 and peg.133 and peg.135

659. D-ribose transport out via ABC system (rxn05644), EC 3.A.1.2.-
   H2O [cytosol] + ATP [cytosol] + D-Ribose [cytosol] → ADP [cytosol] + Phosphate [cytosol] + H+ [cytosol] + D-Ribose [extracellular]
   Genes: peg.3462 and peg.3465 and peg.3466 and peg.3467

660. D-Ribose ABC transport (rxn05160), EC 3.6.3.17
   H2O [cytosol] + ATP [cytosol] + D-Ribose [extracellular] → ADP [cytosol] + Phosphate [cytosol] + H+ [cytosol] + D-Ribose [cytosol]
   Genes: peg.3462 and peg.3465 and peg.3466 and peg.3467

661. cpd00155 phosphorylase (rxn05740)
   Phosphate + H+ + Glycogen ⇌ Glucose-1-phosphate + glycogen(n-1)  (cytosol)
   Genes: peg.5059

662. alpha-D-Glucose 1-phosphate 1,6-phosphomutase (rxn00704), EC 5.4.2.5
   Glucose-1-phosphate ⇌ D-glucose-6-phosphate  (cytosol)
   Genes: GAPFILLING

663. alpha-D-Glucose 6-phosphate ketol-isomerase (rxn01977), EC 5.1.3.15
   D-glucose-6-phosphate ⇌ beta-D-Glucose 6-phosphate  (cytosol)
   Genes: peg.4670

664. glycogen synthase (ADPGlc) (rxn08615), EC 2.4.1.21
   ADPglucose + glycogen(n-1) ⇌ ADP + Glycogen  (cytosol)
   Genes: peg.3624

665. Copper transport via ABC system (rxn10481)
   H2O [cytosol] + ATP [cytosol] + Cu2+ [extracellular] → ADP [cytosol] + Phosphate [cytosol] + Cu2+ [cytosol] + H+ [cytosol]
   Genes: (peg.31) or (peg.3800) or (peg.5158) or (peg.55) or (peg.626)

666. Copper export via ATPase (rxn05528), EC 3.6.3.-, 3.6.3.4, 3.A.3.-.-
   H2O [cytosol] + ATP [cytosol] + Cu2+ [cytosol] → ADP [cytosol] + Phosphate [cytosol] + Cu2+ [extracellular] + H+ [cytosol]
   Genes: (peg.31) or (peg.3800) or (peg.5158) or (peg.55) or (peg.626)